agita_genomic (mishakula-group/Dechloromonas_agitata_GSM): Bifidobacterium shunt
Organism: an organism or community that the file does not name
66 reactions and 17 genes.

1. 2-phospho-D-glycerate hydro-lyase (phosphoenolpyruvate-forming), EC 4.2.1.11
   2-Phospho-D-glycerate-c0 <-> H2O-c0 + Phosphoenolpyruvate-c0  (cytosol)
   Genes: NZ_KI912532_1_2787620_2786340
   KEGG R00658; MetaNetX MNXR97932

2. 3-Phospho-D-erythronate hydro-lyase, EC 4.2.1.11
   3-Phospho-D-erythronate <-> H2O-c0 + Phosphoenol-4-deoxy-3-tetrulosonate  (cytosol)
   Genes: NZ_KI912532_1_2787620_2786340
   KEGG R04206; MetaNetX MNXR108733

3. ATP:pyruvate 2-O-phosphotransferase, EC 2.7.1.40
   H+-c0 + ADP-c0 + Phosphoenolpyruvate-c0 -> Pyruvate-c0 + ATP-c0  (cytosol)
   Genes: NZ_KI912532_1_320533_321948
   KEGG R00200; MetaNetX MNXR103371

4. ATP:D-glucose 6-phosphotransferase, EC 2.7.1.1, 2.7.1.2
   D-Glucose-c0 + ATP-c0 -> H+-c0 + ADP-c0 + D-glucose-6-phosphate-c0  (cytosol)
   Genes: NZ_KI912532_1_1518176_1517277
   KEGG R00299; MetaNetX MNXR100612

5. ATP:acetate phosphotransferase, EC 2.7.2.15, 2.7.2.1
   ATP-c0 + Acetate-c0 <-> ADP-c0 + Acetylphosphate-c0  (cytosol)
   Genes: NZ_KI912532_1_1583957_1585129 or NZ_KI912532_1_1933116_1931956 or NZ_KI912532_1_2188128_2186944
   KEGG R00315; MetaNetX MNXR95269

6. ATP:propanoate phosphotransferase, EC 2.7.2.15, 2.7.2.1
   ATP-c0 + Propionate <-> ADP-c0 + Propionyl phosphate-c0  (cytosol)
   Genes: NZ_KI912532_1_1583957_1585129 or NZ_KI912532_1_1933116_1931956 or NZ_KI912532_1_2188128_2186944
   KEGG R01353; MetaNetX MNXR106946

7. ATP:3-phospho-D-glycerate 1-phosphotransferase, EC 2.7.2.3
   ATP-c0 + 3-Phosphoglycerate-c0 <-> ADP-c0 + 1,3-Bisphospho-D-glycerate-c0  (cytosol)
   Genes: NZ_KI912532_1_319259_320434
   KEGG R01512; MetaNetX MNXR102538

8. D-glyceraldehyde-3-phosphate:NAD+ oxidoreductase (phosphorylating), EC 1.2.1.12
   Phosphate-c0 + NAD-c0 + Glyceraldehyde3-phosphate-c0 <-> H+-c0 + NADH-c0 + 1,3-Bisphospho-D-glycerate-c0  (cytosol)
   Genes: NZ_KI912532_1_317115_318125 or NZ_KI912532_1_318216_319217
   KEGG R01061; MetaNetX MNXR100040

9. GTP:pyruvate 2-O-phosphotransferase, EC 2.7.1.40
   H+-c0 + Phosphoenolpyruvate-c0 + GDP-c0 -> Pyruvate-c0 + GTP-c0  (cytosol)
   Genes: NZ_KI912532_1_320533_321948
   KEGG R00430; MetaNetX MNXR100460

10. (S)-Lactate:NAD+ oxidoreductase, EC 1.1.1.27
   NAD-c0 + L-Lactate-c0 <-> H+-c0 + Pyruvate-c0 + NADH-c0  (cytosol)
   Genes: NZ_KI912532_1_242285_241002 or NZ_KI912532_1_2825652_2827037
   KEGG R00703; MetaNetX MNXR101040

11. CTP:pyruvate 2-O-phosphotransferase, EC 2.7.1.40
   H+-c0 + Phosphoenolpyruvate-c0 + CDP-c0 -> Pyruvate-c0 + CTP-c0  (cytosol)
   Genes: NZ_KI912532_1_320533_321948
   KEGG R00572; MetaNetX MNXR103373

12. UTP:pyruvate 2-O-phosphotransferase, EC 2.7.1.40
   H+-c0 + UDP-c0 + Phosphoenolpyruvate-c0 -> Pyruvate-c0 + UTP-c0  (cytosol)
   Genes: NZ_KI912532_1_320533_321948
   KEGG R00659; MetaNetX MNXR103372

13. ITP:pyruvate 2-O-phosphotransferase, EC 2.7.1.40
   H+-c0 + Phosphoenolpyruvate-c0 + IDP-c0 -> Pyruvate-c0 + ITP-c0  (cytosol)
   Genes: NZ_KI912532_1_320533_321948
   KEGG R00724; MetaNetX MNXR103374

14. ITP:D-glucose 6-phosphotransferase, EC 2.7.1.1, 2.7.1.2
   D-Glucose-c0 + ITP-c0 -> H+-c0 + D-glucose-6-phosphate-c0 + IDP-c0  (cytosol)
   Genes: NZ_KI912532_1_1518176_1517277
   KEGG R00725; MetaNetX MNXR105324

15. D-glucose-6-phosphate aldose-ketose-isomerase, EC 5.3.1.9
   D-glucose-6-phosphate-c0 <-> D-fructose-6-phosphate  (cytosol)
   Genes: NZ_KI912532_1_1506005_1504437
   KEGG R00771; MetaNetX MNXR106678

16. D-Fructose 6-phosphate:D-glyceraldehyde-3-phosphate glycolaldehyde transferase, EC 2.2.1.1
   D-fructose-6-phosphate + Glyceraldehyde3-phosphate-c0 <-> D-Xylulose5-phosphate-c0 + D-Erythrose4-phosphate-c0  (cytosol)
   Genes: NZ_KI912532_1_315123_317075
   KEGG R01067; MetaNetX MNXR106812

17. sedoheptulose-7-phosphate:D-glyceraldehyde-3-phosphate glyceronetransferase, EC 2.2.1.2
   Glyceraldehyde3-phosphate-c0 + Sedoheptulose7-phosphate-c0 <-> D-fructose-6-phosphate + D-Erythrose4-phosphate-c0  (cytosol)
   KEGG R08575; MetaNetX MNXR112107

18. beta-D-Glucose 6-phosphate ketol-isomerase, EC 5.3.1.9
   beta-D-Glucose 6-phosphate-c0 <-> D-fructose-6-phosphate  (cytosol)
   Genes: NZ_KI912532_1_1506005_1504437

19. beta-D-Fructose 6-phosphate:D-glyceraldehyde-3-phosphate glycolaldehyde transferase, EC 2.2.1.1
   Glyceraldehyde3-phosphate-c0 + beta-D-Fructose 6-phosphate-c0 <-> D-Xylulose5-phosphate-c0 + D-Erythrose4-phosphate-c0  (cytosol)
   Genes: NZ_KI912532_1_315123_317075

20. D-Ribulose-5-phosphate 3-epimerase, EC 5.1.3.1
   D-Ribulose5-phosphate-c0 <-> D-Xylulose5-phosphate-c0  (cytosol)
   Genes: NZ_KI912532_1_1704640_1705329
   KEGG R01529; MetaNetX MNXR104083

21. Sedoheptulose-7-phosphate:D-glyceraldehyde-3-phosphate glycolaldehyde transferase, EC 2.2.1.1
   Glyceraldehyde3-phosphate-c0 + Sedoheptulose7-phosphate-c0 <-> ribose-5-phosphate + D-Xylulose5-phosphate-c0  (cytosol)
   Genes: NZ_KI912532_1_315123_317075
   MetaNetX MNXR107105

22. D-ribose-5-phosphate aldose-ketose-isomerase, EC 5.3.1.6
   ribose-5-phosphate <-> D-Ribulose5-phosphate-c0  (cytosol)
   Genes: NZ_KI912532_1_293822_293160
   MetaNetX MNXR106809

23. D-ribose-5-phosphate aldose-ketose-isomerase, EC 5.3.1.6
   alpha-D-Ribose 5-phosphate-c0 <-> D-Ribulose5-phosphate-c0  (cytosol)
   Genes: NZ_KI912532_1_293822_293160

24. sedoheptulose-7-phosphate:D-glyceraldehyde-3-phosphate glycolaldehydetransferase, EC 2.2.1.1
   ribose-5-phosphate + Aminofructose 6-phosphate <-> Sedoheptulose7-phosphate-c0 + Iminoerythrose 4-phosphate  (cytosol)
   Genes: NZ_KI912532_1_315123_317075
   MetaNetX MNXR110376

25. sedoheptulose-7-phosphate:D-glyceraldehyde-3-phosphate glycolaldehydetransferase, EC 2.2.1.1
   Aminofructose 6-phosphate + alpha-D-Ribose 5-phosphate-c0 <-> Sedoheptulose7-phosphate-c0 + Iminoerythrose 4-phosphate  (cytosol)
   Genes: NZ_KI912532_1_315123_317075

26. D-Sedoheptulose-7-phosphate:thiamin diphosphate glycolaldehydetransferase, EC 2.2.1.1
   TPP-c0 + Sedoheptulose7-phosphate-c0 <-> ribose-5-phosphate + 2-(1,2-Dihydroxyethyl)-TPP  (cytosol)
   Genes: NZ_KI912532_1_315123_317075
   MetaNetX MNXR110600

27. D-xylulose-5-phosphate:thiamin diphosphate glycolaldehydetransferase, EC 2.2.1.1
   TPP-c0 + D-Xylulose5-phosphate-c0 <-> Glyceraldehyde3-phosphate-c0 + 2-(1,2-Dihydroxyethyl)-TPP  (cytosol)
   Genes: NZ_KI912532_1_315123_317075
   KEGG R06861; MetaNetX MNXR110598

28. D-Sedoheptulose-7-phosphate:thiamin diphosphate glycolaldehydetransferase, EC 2.2.1.1
   TPP-c0 + Sedoheptulose7-phosphate-c0 <-> 2-(1,2-Dihydroxyethyl)-TPP + alpha-D-Ribose 5-phosphate-c0  (cytosol)
   Genes: NZ_KI912532_1_315123_317075

29. Sedoheptulose-7-phosphate:D-glyceraldehyde-3-phosphate glycolaldehyde transferase, EC 2.2.1.1
   Glyceraldehyde3-phosphate-c0 + Sedoheptulose7-phosphate-c0 <-> D-Xylulose5-phosphate-c0 + alpha-D-Ribose 5-phosphate-c0  (cytosol)
   Genes: NZ_KI912532_1_315123_317075

30. alpha-D-Glucose 6-phosphate ketol-isomerase, EC 5.3.1.9
   D-glucose-6-phosphate-c0 <-> beta-D-Glucose 6-phosphate-c0  (cytosol)
   Genes: NZ_KI912532_1_1506005_1504437

31. dATP:pyruvate 2-O-phosphotransferase, EC 2.7.1.40
   H+-c0 + Phosphoenolpyruvate-c0 + dADP-c0 -> Pyruvate-c0 + dATP-c0  (cytosol)
   Genes: NZ_KI912532_1_320533_321948
   KEGG R01138; MetaNetX MNXR97145

32. dATP:D-glucose 6-phosphotransferase, EC 2.7.1.1, 2.7.1.2
   D-Glucose-c0 + dATP-c0 -> H+-c0 + D-glucose-6-phosphate-c0 + dADP-c0  (cytosol)
   Genes: NZ_KI912532_1_1518176_1517277
   KEGG R01139; MetaNetX MNXR105325

33. dGTP:pyruvate 2-O-phosphotransferase, EC 2.7.1.40
   H+-c0 + Phosphoenolpyruvate-c0 + dGDP-c0 -> Pyruvate-c0 + dGTP-c0  (cytosol)
   Genes: NZ_KI912532_1_320533_321948
   KEGG R01858; MetaNetX MNXR95613

34. NTP:pyruvate O2-phosphotransferase, EC 2.7.1.40
   H+-c0 + Phosphoenolpyruvate-c0 + NDP -> Pyruvate-c0 + NTP  (cytosol)
   Genes: NZ_KI912532_1_320533_321948
   KEGG R02320; MetaNetX MNXR107441

35. 3-Mercaptolactate:NAD+ oxidoreductase, EC 1.1.1.27
   NAD-c0 + 3-Mercaptolactate <-> H+-c0 + NADH-c0 + Mercaptopyruvate-c0  (cytosol)
   Genes: NZ_KI912532_1_242285_241002 or NZ_KI912532_1_2825652_2827037
   KEGG R03104; MetaNetX MNXR107949

36. dATP:D-fructose 6-phosphotransferase, EC 2.7.1.1, 2.7.1.2
   D-Fructose-c0 + dATP-c0 -> H+-c0 + D-fructose-6-phosphate + dADP-c0  (cytosol)
   Genes: NZ_KI912532_1_1518176_1517277
   KEGG R01140; MetaNetX MNXR106836

37. dATP:D-mannose 6-phosphotransferase, EC 2.7.1.1, 2.7.1.2
   dATP-c0 + D-Mannose-c0 -> H+-c0 + D-mannose-6-phosphate-c0 + dADP-c0  (cytosol)
   Genes: NZ_KI912532_1_1518176_1517277
   KEGG R01330; MetaNetX MNXR105329

38. dATP:D-glucosamine 6-phosphotransferase, EC 2.7.1.1, 2.7.1.2
   dATP-c0 + GLUM-c0 -> H+-c0 + D-Glucosamine phosphate-c0 + dADP-c0  (cytosol)
   Genes: NZ_KI912532_1_1518176_1517277
   KEGG R01965; MetaNetX MNXR105331

39. dATP:D-glucose 6-phosphotransferase, EC 2.7.1.1, 2.7.1.2
   dATP-c0 + alpha-D-Glucose-c0 -> H+-c0 + dADP-c0 + alpha-D-Glucose 6-phosphate-c0  (cytosol)
   Genes: NZ_KI912532_1_1518176_1517277

40. alpha-D-Glucose 6-phosphate ketol-isomerase, EC 5.3.1.9
   alpha-D-Glucose 6-phosphate-c0 <-> beta-D-Fructose 6-phosphate-c0  (cytosol)
   Genes: NZ_KI912532_1_1506005_1504437

41. dATP:D-glucose 6-phosphotransferase, EC 2.7.1.1, 2.7.1.2
   dATP-c0 + beta-D-Glucose -> H+-c0 + dADP-c0 + beta-D-Glucose 6-phosphate-c0  (cytosol)
   Genes: NZ_KI912532_1_1518176_1517277

42. dATP:D-fructose 6-phosphotransferase, EC 2.7.1.1, 2.7.1.2
   D-Fructose-c0 + dATP-c0 -> H+-c0 + dADP-c0 + beta-D-Fructose 6-phosphate-c0  (cytosol)
   Genes: NZ_KI912532_1_1518176_1517277

43. dATP:D-mannose 6-phosphotransferase, EC 2.7.1.1, 2.7.1.2
   dATP-c0 + ALPHA-D-MANNOSE -> H+-c0 + D-mannose-6-phosphate-c0 + dADP-c0  (cytosol)
   Genes: NZ_KI912532_1_1518176_1517277

44. dATP:D-mannose 6-phosphotransferase, EC 2.7.1.1, 2.7.1.2
   dATP-c0 + beta-D-Mannose -> H+-c0 + D-mannose-6-phosphate-c0 + dADP-c0  (cytosol)
   Genes: NZ_KI912532_1_1518176_1517277

45. dATP:D-glucosamine 6-phosphotransferase, EC 2.7.1.1, 2.7.1.2
   dATP-c0 + beta-D-Glucosamine -> H+-c0 + D-Glucosamine phosphate-c0 + dADP-c0  (cytosol)
   Genes: NZ_KI912532_1_1518176_1517277

46. ITP:D-fructose 6-phosphotransferase, EC 2.7.1.1, 2.7.1.2
   ITP-c0 + D-Fructose-c0 -> H+-c0 + IDP-c0 + D-fructose-6-phosphate  (cytosol)
   Genes: NZ_KI912532_1_1518176_1517277
   KEGG R00876; MetaNetX MNXR106729

47. ITP:D-mannose 6-phosphotransferase, EC 2.7.1.1, 2.7.1.2
   ITP-c0 + D-Mannose-c0 -> H+-c0 + IDP-c0 + D-mannose-6-phosphate-c0  (cytosol)
   Genes: NZ_KI912532_1_1518176_1517277
   KEGG R01327; MetaNetX MNXR105328

48. ITP:D-glucosamine 6-phosphotransferase, EC 2.7.1.1, 2.7.1.2
   ITP-c0 + GLUM-c0 -> H+-c0 + IDP-c0 + D-Glucosamine phosphate-c0  (cytosol)
   Genes: NZ_KI912532_1_1518176_1517277
   KEGG R01964; MetaNetX MNXR105330

49. ITP:D-glucose 6-phosphotransferase, EC 2.7.1.1, 2.7.1.2
   ITP-c0 + alpha-D-Glucose-c0 -> H+-c0 + IDP-c0 + alpha-D-Glucose 6-phosphate-c0  (cytosol)
   Genes: NZ_KI912532_1_1518176_1517277

50. ITP:D-glucose 6-phosphotransferase, EC 2.7.1.1, 2.7.1.2
   ITP-c0 + beta-D-Glucose -> H+-c0 + IDP-c0 + beta-D-Glucose 6-phosphate-c0  (cytosol)
   Genes: NZ_KI912532_1_1518176_1517277

51. ITP:D-fructose 6-phosphotransferase, EC 2.7.1.1, 2.7.1.2
   ITP-c0 + D-Fructose-c0 -> H+-c0 + IDP-c0 + beta-D-Fructose 6-phosphate-c0  (cytosol)
   Genes: NZ_KI912532_1_1518176_1517277

52. ITP:D-mannose 6-phosphotransferase, EC 2.7.1.1, 2.7.1.2
   ITP-c0 + ALPHA-D-MANNOSE -> H+-c0 + IDP-c0 + D-mannose-6-phosphate-c0  (cytosol)
   Genes: NZ_KI912532_1_1518176_1517277

53. ITP:D-mannose 6-phosphotransferase, EC 2.7.1.1, 2.7.1.2
   ITP-c0 + beta-D-Mannose -> H+-c0 + IDP-c0 + D-mannose-6-phosphate-c0  (cytosol)
   Genes: NZ_KI912532_1_1518176_1517277

54. ITP:D-glucosamine 6-phosphotransferase, EC 2.7.1.1, 2.7.1.2
   ITP-c0 + beta-D-Glucosamine -> H+-c0 + IDP-c0 + D-Glucosamine phosphate-c0  (cytosol)
   Genes: NZ_KI912532_1_1518176_1517277

55. ATP:D-fructose 6-phosphotransferase, EC 2.7.1.4
   ATP-c0 + D-Fructose-c0 -> H+-c0 + ADP-c0 + D-fructose-6-phosphate  (cytosol)
   Genes: NZ_KI912532_1_1518176_1517277 or NZ_KI912532_1_839601_840488
   KEGG R00760; MetaNetX MNXR106668

56. ATP:D-mannose 6-phosphotransferase, EC 2.7.1.7
   ATP-c0 + D-Mannose-c0 -> H+-c0 + ADP-c0 + D-mannose-6-phosphate-c0  (cytosol)
   Genes: NZ_KI912532_1_1518176_1517277 or NZ_KI912532_1_839601_840488
   KEGG R01326; MetaNetX MNXR95795

57. ATP:beta-D-glucose 6-phosphotransferase, EC 2.7.1.1, 2.7.1.2
   ATP-c0 + beta-D-Glucose -> H+-c0 + ADP-c0 + beta-D-Glucose 6-phosphate-c0  (cytosol)
   Genes: NZ_KI912532_1_1518176_1517277
   KEGG R01600; MetaNetX MNXR107081

58. ATP:D-glucosamine 6-phosphotransferase, EC 2.7.1.1, 2.7.1.2
   ATP-c0 + GLUM-c0 -> H+-c0 + ADP-c0 + D-Glucosamine phosphate-c0  (cytosol)
   Genes: NZ_KI912532_1_1518176_1517277
   KEGG R01961; MetaNetX MNXR100613

59. ATP:D-fructose 6-phosphotransferase, EC 2.7.1.4
   ATP-c0 + D-Fructose-c0 -> H+-c0 + ADP-c0 + beta-D-Fructose 6-phosphate-c0  (cytosol)
   Genes: NZ_KI912532_1_1518176_1517277 or NZ_KI912532_1_839601_840488

60. ATP:D-mannose 6-phosphotransferase, EC 2.7.1.1, 2.7.1.2
   ATP-c0 + ALPHA-D-MANNOSE -> H+-c0 + ADP-c0 + D-mannose-6-phosphate-c0  (cytosol)
   Genes: NZ_KI912532_1_1518176_1517277

61. ATP:D-mannose 6-phosphotransferase, EC 2.7.1.1, 2.7.1.2
   ATP-c0 + beta-D-Mannose -> H+-c0 + ADP-c0 + D-mannose-6-phosphate-c0  (cytosol)
   Genes: NZ_KI912532_1_1518176_1517277

62. ATP:alpha-D-glucose 6-phosphotransferase, EC 2.7.1.1, 2.7.1.2
   ATP-c0 + alpha-D-Glucose-c0 -> H+-c0 + ADP-c0 + alpha-D-Glucose 6-phosphate-c0  (cytosol)
   Genes: NZ_KI912532_1_1518176_1517277

63. ATP:D-glucosamine 6-phosphotransferase, EC 2.7.1.1, 2.7.1.2
   ATP-c0 + beta-D-Glucosamine -> H+-c0 + ADP-c0 + D-Glucosamine phosphate-c0  (cytosol)
   Genes: NZ_KI912532_1_1518176_1517277

64. ATP:D-fructose 6-phosphotransferase, EC 2.7.1.4
   ATP-c0 + beta-D-Fructose-c0 -> H+-c0 + ADP-c0 + beta-D-Fructose 6-phosphate-c0  (cytosol)
   Genes: NZ_KI912532_1_1518176_1517277 or NZ_KI912532_1_839601_840488

65. 2-Phospho-D-glycerate 2,3-phosphomutase, EC 5.4.2.12
   2-Phospho-D-glycerate-c0 <-> 3-Phosphoglycerate-c0  (cytosol)
   Genes: NZ_KI912532_1_602523_600925
   KEGG R01518; MetaNetX MNXR102547

66. Ribulose Phosphate 3 Epimerase, EC 5.1.3.1
   L-ribulose-5-phosphate-c0 <-> L-Xylulose 5-phosphate-c0  (cytosol)
   Genes: NZ_KI912532_1_1704640_1705329

Genes: NZ_KI912532_1_320533_321948, NZ_KI912532_1_1518176_1517277, NZ_KI912532_1_1583957_1585129, NZ_KI912532_1_1933116_1931956, NZ_KI912532_1_2188128_2186944, NZ_KI912532_1_2787620_2786340, NZ_KI912532_1_242285_241002, NZ_KI912532_1_2825652_2827037, NZ_KI912532_1_839601_840488, NZ_KI912532_1_1506005_1504437, NZ_KI912532_1_293822_293160, NZ_KI912532_1_317115_318125, NZ_KI912532_1_318216_319217, NZ_KI912532_1_315123_317075, NZ_KI912532_1_319259_320434, NZ_KI912532_1_602523_600925, NZ_KI912532_1_1704640_1705329